Transport, solvent extrusion in an organism or community that the file does not name
Subsystem of SRR9219937.asm1 (Gibbons-Lab/2021_microbiome_course_data), a genome-scale metabolic model of an organism or community that the file does not name. It holds 19 reactions and 10 genes.
The model file names no subsystems; reactions are grouped by the subsystem or pathway that their identifiers have in BiGG, VMH, KEGG or MetaCyc, so a group may be only a fragment of its pathway.

1. Ampicilin  transport out via proton antiport TtgABC system  cytoplasmexternal
   Ampicillin [cytosol] + H+ [periplasm] → Ampicillin [extracellular space] + H+ [cytosol]
   Genes: (k141_141_121 and k141_141_122 and k141_141_123) or (k141_41_44 and k141_59_35 and k141_59_36)

2. Ampicilin  transport out via proton antiport TtgABC system  periplasmexternal
   Ampicillin [periplasm] + H+ [periplasm] → Ampicillin [extracellular space] + H+ [cytosol]
   Genes: (k141_141_121 and k141_141_122 and k141_141_123) or (k141_41_44 and k141_59_35 and k141_59_36)

3. Chloramphenicol extrusion
   Chloramphenicol [cytosol] + H+ [periplasm] → Chloramphenicol [extracellular space] + H+ [cytosol]
   Genes: (k141_141_121 and k141_141_122 and k141_141_123) or (k141_41_44 and k141_59_35 and k141_59_36)

4. Chloramphenicol extrusion via ABC system
   ATP [cytosol] + Chloramphenicol [cytosol] + H2O [cytosol] → ADP [cytosol] + Chloramphenicol [extracellular space] + H+ [cytosol] + Phosphate [cytosol]
   Genes: k141_196_190

5. Formaldehyde extrusion pump
   Formaldehyde [cytosol] + H+ [periplasm] → Formaldehyde [extracellular space] + H+ [cytosol]
   Genes: k141_127_5 and k141_59_36

6. Formaldehyde extrusion  pp
   Formaldehyde [cytosol] + H+ [periplasm] → Formaldehyde [periplasm] + H+ [cytosol]
   Genes: k141_94_49

7. Indole 3 acetic acid export  periplasm
   H+ [periplasm] + Indole 3 acetate [cytosol] → H+ [cytosol] + Indole 3 acetate [periplasm]

8. Indole transport out via proton antiport  cytosolexternal
   H+ [periplasm] + Indole [cytosol] → H+ [cytosol] + Indole [extracellular space]
   Genes: (k141_141_121 and k141_141_122 and k141_141_123) or (k141_41_44 and k141_59_35 and k141_59_36)

9. Indole transport out via proton antiport  periplasmexternal
   H+ [periplasm] + Indole [periplasm] → H+ [cytosol] + Indole [extracellular space]
   Genes: (k141_141_121 and k141_141_122 and k141_141_123) or (k141_41_44 and k141_59_35 and k141_59_36)

10. M xylene  transport out via proton antiport  cytosolexternal
   H+ [periplasm] + M-Xylene [cytosol] → H+ [cytosol] + M-Xylene [extracellular space]
   Genes: (k141_141_121 and k141_141_122 and k141_141_123) or (k141_41_44 and k141_59_35 and k141_59_36)

11. M xylene transport out via proton antiport  periplasmexternal
   H+ [periplasm] + M-Xylene [periplasm] → H+ [cytosol] + M-Xylene [extracellular space]
   Genes: (k141_141_121 and k141_141_122 and k141_141_123) or (k141_41_44 and k141_59_35 and k141_59_36)

12. Phenylethanol extrusiont via ABC system
   ATP [cytosol] + H2O [cytosol] + Phenylethyl alcohol [cytosol] → ADP [cytosol] + H+ [cytosol] + Phenylethyl alcohol [extracellular space] + Phosphate [cytosol]
   Genes: k141_196_190

13. P xylene  transport out via proton antiport  cytosolexternal
   H+ [periplasm] + P-methyltoluene [cytosol] → H+ [cytosol] + P-methyltoluene [extracellular space]
   Genes: (k141_141_121 and k141_141_122 and k141_141_123) or (k141_41_44 and k141_59_35 and k141_59_36)

14. P xylene transport out via proton antiport  periplasmexternal
   H+ [periplasm] + P-methyltoluene [periplasm] → H+ [cytosol] + P-methyltoluene [extracellular space]
   Genes: (k141_141_121 and k141_141_122 and k141_141_123) or (k141_41_44 and k141_59_35 and k141_59_36)

15. Toluene  transport out via proton antiport  cytosolexternal
   H+ [periplasm] + Toluene [cytosol] → H+ [cytosol] + Toluene [extracellular space]
   Genes: (k141_141_121 and k141_141_122 and k141_141_123) or (k141_41_44 and k141_59_35 and k141_59_36)

16. Toluene  transport out via proton antiport  cytosolperiplasm
   H+ [periplasm] + Toluene [cytosol] → H+ [cytosol] + Toluene [periplasm]
   Genes: k141_97_79

17. Toluene transport out via proton antiport  periplasmexternal
   H+ [periplasm] + Toluene [periplasm] → H+ [cytosol] + Toluene [extracellular space]
   Genes: (k141_141_121 and k141_141_122 and k141_141_123) or (k141_41_44 and k141_59_35 and k141_59_36)

18. Tetracycline transport via TtgABC  system
   H+ [periplasm] + Tetracycline [cytosol] → H+ [cytosol] + Tetracycline [extracellular space]
   Genes: (k141_141_121 and k141_141_122 and k141_141_123) or (k141_41_44 and k141_59_35 and k141_59_36)

19. Tetracycline Efflux  MSF
   H+ [periplasm] + Tetracycline [cytosol] → H+ [cytosol] + Tetracycline [periplasm]
   Genes: k141_97_79

Genes: k141_141_121, k141_141_122, k141_141_123, k141_41_44, k141_59_35, k141_59_36, k141_196_190, k141_127_5, k141_94_49, k141_97_79